Pantothenate and CoA biosynthesis - Mycoplasmoides pneumoniae M129-B7
KEGG pathway mpb00770
Organism: Mycoplasmoides pneumoniae M129-B7 (Prokaryotes > Bacteria > Mycoplasmatota > Mycoplasmoides)
Projected from a reference pathway through KEGG orthologs, so not all of it need apply to this organism.
Class: Metabolism > Metabolism of cofactors and vitamins

## Reactions
- Dephospho-CoA => CoA. ATP + Dephospho-CoA <=> ADP + CoA (R00130, EC 2.7.1.24). Catalysed by dephospho-CoA kinase: C985_0385.
- CoA + Apo-[acyl-carrier protein] => Acyl-carrier protein + Adenosine 3',5'-bisphosphate. CoA + Apo-[acyl-carrier protein] <=> Adenosine 3',5'-bisphosphate + Acyl-carrier protein (R01625, EC 2.7.8.7). Catalysed by holo-[acyl-carrier protein] synthase: C985_0296.
